One subsystem of P2_A5 (Mvgnu/glyclact), a genome-scale metabolic model of an organism or community that the file does not name: 27 reactions and 9 genes.
The model file names no subsystems; reactions are grouped by the subsystem or pathway that their identifiers have in BiGG, VMH, KEGG or MetaCyc, so a group may be only a fragment of its pathway.

1. D-alanine-D-alanine dipeptidase, EC 3.4.13.22
   D-Alanyl-D-alanine + H2O → 2 D-Alanine  (cytosol)
   Genes: AIJAFFKC_01651

2. Murein D,D-endopeptidase (murein4px4p) (periplasm)
   H2O + Two disacharide linked murein units, tetrapeptide corsslinked tetrapeptide (A2pm->D-ala) (middle of chain) → Two linked disacharide tetrapeptide murein units (uncrosslinked, middle of chain)  (periplasm)
   Genes: AIJAFFKC_01334 or AIJAFFKC_02874

3. Murein lytic transglycosylase (murein4p4p) (periplasm)
   Two linked disacharide tetrapeptide murein units (uncrosslinked, middle of chain) → 2 N-Acetyl-D-glucosamine(anhydrous)N-Acetylmuramyl-tetrapeptide  (periplasm)

4. N-Acetyl-D-glucosamine(anhydrous)N-Acetylmuramyl-tetrapeptide amidase (periplasm)
   N-Acetyl-D-glucosamine(anhydrous)N-Acetylmuramyl-tetrapeptide + H2O → L-alanine-D-glutamate-meso-2,6-diaminoheptanedioate-D-alanine + N-Acetyl-D-glucosamine(anhydrous)N-Acetylmuramic acid  (periplasm)
   Genes: AIJAFFKC_00098

5. Tetrapeptide L,D-carboxypeptidase (periplasm)
   L-alanine-D-glutamate-meso-2,6-diaminoheptanedioate-D-alanine + H2O → L-alanine-D-glutamate-meso-2,6-diaminoheptanedioate + D-Alanine  (periplasm)
   Genes: AIJAFFKC_01334

6. Tripeptide (LalaDgluMdap) transport via ABC system (periplasm)
   L-alanine-D-glutamate-meso-2,6-diaminoheptanedioate [periplasm] + ATP [cytosol] + H2O [cytosol] → L-alanine-D-glutamate-meso-2,6-diaminoheptanedioate [cytosol] + ADP [cytosol] + H+ [cytosol] + Phosphate [cytosol]
   Genes: AIJAFFKC_01339 or AIJAFFKC_02818

7. UDP-N-acetylmuramate:L-alanyl-gamma-D-glutamyl-meso-diaminopimelate ligase
   L-alanine-D-glutamate-meso-2,6-diaminoheptanedioate + ATP + UDP-N-acetylmuramate → ADP + H+ + Phosphate + UDP-N-acetylmuramoyl-L-alanyl-D-gamma-glutamyl-meso-2,6-diaminopimelate  (cytosol)

8. Tetrapeptide (LalaDgluMdapDala) transport via ABC system (periplasm)
   L-alanine-D-glutamate-meso-2,6-diaminoheptanedioate-D-alanine [periplasm] + ATP [cytosol] + H2O [cytosol] → L-alanine-D-glutamate-meso-2,6-diaminoheptanedioate-D-alanine [cytosol] + ADP [cytosol] + H+ [cytosol] + Phosphate [cytosol]
   Genes: AIJAFFKC_01339 or AIJAFFKC_02818

9. Tetrapeptide L,D-carboxypeptidase
   L-alanine-D-glutamate-meso-2,6-diaminoheptanedioate-D-alanine + H2O → L-alanine-D-glutamate-meso-2,6-diaminoheptanedioate + D-Alanine  (cytosol)
   Genes: AIJAFFKC_00175

10. UDP-N-acetylmuramate:L-alanyl-gamma-D-glutamyl-meso-diaminopimelate-D-alanine ligase
   L-alanine-D-glutamate-meso-2,6-diaminoheptanedioate-D-alanine + ATP + UDP-N-acetylmuramate → ADP + H+ + Phosphate + UDP-N-acetylmuramoyl-L-alanyl-D-gamma-glutamyl-meso-2,6-diaminopimelate-D-alanine  (cytosol)

11. UDP-N-acetylmuramoyl-L-alanyl-D-gamma-glutamyl-meso-2,6-diaminopimelate-D-alanine L,D-carboxypeptidase
   H2O + UDP-N-acetylmuramoyl-L-alanyl-D-gamma-glutamyl-meso-2,6-diaminopimelate-D-alanine → D-Alanine + UDP-N-acetylmuramoyl-L-alanyl-D-gamma-glutamyl-meso-2,6-diaminopimelate  (cytosol)
   Genes: AIJAFFKC_00175

12. N-Acetyl-D-glucosamine(anhydrous)N-Acetylmuramyl-tetrapeptide L,D-carboxypeptidase (periplasmic)
   N-Acetyl-D-glucosamine(anhydrous)N-Acetylmuramyl-tetrapeptide + H2O → D-Alanine + N-Acetyl-D-glucosamine(anhydrous)N-Acetylmuramyl-tripeptide  (periplasm)
   Genes: AIJAFFKC_01334

13. N-Acetyl-D-glucosamine(anhydrous)N-Acetylmuramyl-tripeptide amidase (periplasm)
   N-Acetyl-D-glucosamine(anhydrous)N-Acetylmuramyl-tripeptide + H2O → L-alanine-D-glutamate-meso-2,6-diaminoheptanedioate + N-Acetyl-D-glucosamine(anhydrous)N-Acetylmuramic acid  (periplasm)
   Genes: AIJAFFKC_00098

14. GlcNAc-anhMurNAc tetrapeptide transport in via proton symport (periplasm)
   N-Acetyl-D-glucosamine(anhydrous)N-Acetylmuramyl-tetrapeptide [periplasm] + H+ [periplasm] → N-Acetyl-D-glucosamine(anhydrous)N-Acetylmuramyl-tetrapeptide [cytosol] + H+ [cytosol]

15. N-Acetyl-D-glucosamine(anhydrous)N-Acetylmuramyl-tetrapeptide amidase
   N-Acetyl-D-glucosamine(anhydrous)N-Acetylmuramyl-tetrapeptide + H2O → L-alanine-D-glutamate-meso-2,6-diaminoheptanedioate-D-alanine + N-Acetyl-D-glucosamine(anhydrous)N-Acetylmuramic acid  (cytosol)
   Genes: AIJAFFKC_00098

16. N-Acetyl-D-glucosamine(anhydrous)N-Acetylmuramyl beta -1,4-N-acetylglucosaminidase
   N-Acetyl-D-glucosamine(anhydrous)N-Acetylmuramic acid + H2O → N-Acetyl-D-glucosamine + 1,6-anhydrous-N-Acetylmuramate  (cytosol)

17. N-acetylglucosamine kinase, EC 2.7.1.59
   N-Acetyl-D-glucosamine + ATP → N-Acetyl-D-glucosamine 6-phosphate + ADP + H+  (cytosol)
   Genes: AIJAFFKC_00946

18. 1,6-anhydrous-N-Acetylmuramate kinase
   1,6-anhydrous-N-Acetylmuramate + ATP + H2O → N-acetylmuramate 6-phosphate + ADP + H+  (cytosol)

19. N-Acetyl-D-glucosamine(anhydrous)N-Acetylmuramyl-tetrapeptide L,D-carboxypeptidase
   N-Acetyl-D-glucosamine(anhydrous)N-Acetylmuramyl-tetrapeptide + H2O → D-Alanine + N-Acetyl-D-glucosamine(anhydrous)N-Acetylmuramyl-tripeptide  (cytosol)
   Genes: AIJAFFKC_00175

20. N-Acetyl-D-glucosamine(anhydrous)N-Acetylmuramyl-tripeptide amidase
   N-Acetyl-D-glucosamine(anhydrous)N-Acetylmuramyl-tripeptide + H2O → L-alanine-D-glutamate-meso-2,6-diaminoheptanedioate + N-Acetyl-D-glucosamine(anhydrous)N-Acetylmuramic acid  (cytosol)
   Genes: AIJAFFKC_00098

21. N-Acetyl-D-glucosamine(anhydrous)N-Acetylmuramyl-tetrapeptide beta -1,4-N-acetylglucosaminidase
   N-Acetyl-D-glucosamine(anhydrous)N-Acetylmuramyl-tetrapeptide + H2O → N-Acetyl-D-glucosamine + 1,6-anhydrous-N-Acetylmuramyl-tetrapeptide  (cytosol)

22. Anhydrous-N-Acetylmuramyl-tetrapeptide amidase
   1,6-anhydrous-N-Acetylmuramyl-tetrapeptide + H2O → L-alanine-D-glutamate-meso-2,6-diaminoheptanedioate-D-alanine + 1,6-anhydrous-N-Acetylmuramate  (cytosol)
   Genes: AIJAFFKC_00098

23. Anhydrous-N-Acetylmuramyl-tetrapeptide L,D-carboxypeptidase
   1,6-anhydrous-N-Acetylmuramyl-tetrapeptide + H2O → D-Alanine + 1,6-anhydrous-N-Acetylmuramyl-tripeptide  (cytosol)
   Genes: AIJAFFKC_00175

24. Anhydrous-N-Acetylmuramyl-tripeptide amidase
   1,6-anhydrous-N-Acetylmuramyl-tripeptide + H2O → L-alanine-D-glutamate-meso-2,6-diaminoheptanedioate + 1,6-anhydrous-N-Acetylmuramate  (cytosol)
   Genes: AIJAFFKC_00098

25. Murein D,D-endopeptidase (murein5px4p) (periplasm)
   H2O + Two disacharide linked murein units, pentapeptide crosslinked tetrapeptide (A2pm->D-ala) (middle of chain) → Two linked disacharide pentapeptide and tetrapeptide murein units (uncrosslinked, middle of chain)  (periplasm)
   Genes: AIJAFFKC_01334 or AIJAFFKC_02874

26. Murein L,D-endopeptidase (murein5px3p) (periplasm)
   H2O + Two disacharide linked murein units, pentapeptide corsslinked tripeptide (A2pm->A2pm) (middle of chain) → Two linked disacharide pentapeptide and tripeptide murein units (uncrosslinked, middle of chain)  (periplasm)
   Genes: AIJAFFKC_01153

27. Murein lytic transglycosylase (murein4p3p) (periplasm)
   Two linked disacharide tetrapeptide and tripeptide murein units (uncrosslinked, middle of chain) → N-Acetyl-D-glucosamine(anhydrous)N-Acetylmuramyl-tripeptide + N-Acetyl-D-glucosamine(anhydrous)N-Acetylmuramyl-tetrapeptide  (periplasm)

Genes: AIJAFFKC_01339, AIJAFFKC_02818, AIJAFFKC_00175, AIJAFFKC_01334, AIJAFFKC_00946, AIJAFFKC_00098, AIJAFFKC_01651, AIJAFFKC_02874, AIJAFFKC_01153

Subsystem: Murein Recycling